Model Exported from COBRA Toolbox (hongzhonglu/yeast_GEM_multi_omics_analysis): Phenylalanine, tyrosine and tryptophan biosynthesis
Organism: Saccharomyces cerevisiae S288C
18 reactions and 13 genes.

reaction | equation | compartment | EC | gene rule | PMID
2-deoxy-D-arabino-heptulosonate 7-phosphate synthetase | D-erythrose 4-phosphate + H2O + phosphoenolpyruvate => 7-phospho-2-dehydro-3-deoxy-D-arabino-heptonic acid + phosphate | cytoplasm | - | ARO3 [YDR035W] or ARO4 [YBR249C] | -
3-deoxy-D-arabino-heptulosonate 7-phosphate synthetase | D-erythrose 4-phosphate + H2O + phosphoenolpyruvate => 7-phospho-2-dehydro-3-deoxy-D-arabino-heptonic acid + phosphate | cytoplasm | - | ARO4 [YBR249C] or ARO3 [YDR035W] | -
3-dehydroquinate synthase | 7-phospho-2-dehydro-3-deoxy-D-arabino-heptonic acid => 3-dehydroquinate + phosphate | cytoplasm | - | ARO1 [YDR127W] | -
3-dehydroquinate dehydratase | 3-dehydroquinate => 3-dehydroshikimate + H2O | cytoplasm | - | ARO1 [YDR127W] | -
shikimate dehydrogenase | 3-dehydroshikimate + H+ + NADPH => NADP(+) + shikimate | cytoplasm | - | ARO1 [YDR127W] | -
prephenate dehydrogenase (NADP) | NADP(+) + prephenate => 3-(4-hydroxyphenyl)pyruvate + CO2 + NADPH | cytoplasm | - | TYR1 [YBR166C] | -
shikimate kinase | ATP + shikimate => 3-phosphoshikimic acid + ADP + H+ | cytoplasm | - | ARO1 [YDR127W] | -
3-phosphoshikimate 1-carboxyvinyltransferase | 3-phosphoshikimic acid + phosphoenolpyruvate => 5-O-(1-carboxyvinyl)-3-phosphoshikimic acid + phosphate | cytoplasm | - | ARO1 [YDR127W] | -
chorismate synthase | 5-O-(1-carboxyvinyl)-3-phosphoshikimic acid => chorismate + phosphate | cytoplasm | - | ARO2 [YGL148W] | -
anthranilate synthase | chorismate + L-glutamine => anthranilate + H+ + L-glutamate + pyruvate | cytoplasm | - | TRP2 [YER090W] and TRP3 [YKL211C] | -
anthranilate phosphoribosyltransferase | anthranilate + PRPP => diphosphate + N-(5-phospho-beta-D-ribosyl)anthranilate | cytoplasm | - | TRP4 [YDR354W] | -
phosphoribosylanthranilate isomerase | N-(5-phospho-beta-D-ribosyl)anthranilate => 1-(2-carboxyphenylamino)-1-deoxy-D-ribulose 5-phosphate | cytoplasm | - | TRP1 [YDR007W] | -
indole-3-glycerol-phosphate synthase | 1-(2-carboxyphenylamino)-1-deoxy-D-ribulose 5-phosphate + H+ => 1-C-(indol-3-yl)glycerol 3-phosphate + CO2 + H2O | cytoplasm | - | TRP3 [YKL211C] | -
tryptophan synthase (indoleglycerol phosphate) | 1-C-(indol-3-yl)glycerol 3-phosphate + L-serine => glyceraldehyde 3-phosphate + H2O + L-tryptophan | cytoplasm | - | TRP5 [YGL026C] | -
tryptophan transaminase | 2-oxoglutarate + L-tryptophan => indole-3-pyruvate + L-glutamate | cytoplasm | - | ARO8 [YGL202W] | -
phenylalanine transaminase | 2-oxoglutarate + L-phenylalanine <=> keto-phenylpyruvate + L-glutamate | cytoplasm | - | ARO8 [YGL202W] | -
chorismate mutase | chorismate => prephenate | cytoplasm | - | ARO7 [YPR060C] | -
prephenate dehydratase | H+ + prephenate => CO2 + H2O + keto-phenylpyruvate | cytoplasm | - | PHA2 [YNL316C] | -